Heme synthesis in Staphylococcus aureus subsp aureus IS 189
Subsystem of AGORA2 Staphylococcus aureus subsp aureus IS 189, a genome-scale metabolic model of Staphylococcus aureus subsp aureus IS 189, version 2.01. It holds 10 reactions and 10 genes.

1. glutamate-1-semialdehyde aminotransferase, EC 5.4.3.8
   L-Glutamate 1-semialdehyde <=> 5-Amino-4-oxopentanoate  (cytosol)
   Genes: IS189_2576 or IS189_2275

2. Porphobilinogen Synthase, EC 4.2.1.24
   2 5-Amino-4-oxopentanoate => 2 H2O + H+ + Porphobilinogen  (cytosol)
   Genes: IS189_2577

3. Hydroxymethylbilane Synthase, EC 2.5.1.61, 4.3.1.8
   H2O + 4 Porphobilinogen => Hydroxymethylbilane + 4 Ammonium  (cytosol)
   Genes: IS189_2579

4. Uroporphyrinogen-Iii Synthase, EC 4.2.1.75
   Hydroxymethylbilane => H2O + Uroporphyrinogen III  (cytosol)
   Genes: IS189_2578

5. Uroporphyrinogen Decarboxylase (Uroporphyrinogen Iii), EC 4.1.1.37
   4 H+ + Uroporphyrinogen III => 4 CO2 + Coproporphyrinogen III  (cytosol)
   Genes: IS189_2724

6. Coproporphyrinogen Oxidase (O2 Required), EC 1.3.3.3
   Coproporphyrinogen III + 2 H+ + O2 => 2 CO2 + 2 H2O + Protoporphyrinogen IX  (cytosol)
   Genes: IS189_1235

7. protoporphyrin hydrolase, EC 1.3.3.4
   3 O2 + 2 Protoporphyrinogen IX => 6 H2O + 2 Protoporphyrin  (cytosol)
   Genes: IS189_2722

8. Ferrochelatase, Cytosol
   Fe2+ + Protoporphyrin => 2 H+ + Protoheme  (cytosol)
   Genes: IS189_2723

9. Heme O synthase, EC 2.5.1.-
   Farnesyl diphosphate + H2O + Protoheme => Heme O + Diphosphate  (cytosol)
   Genes: IS189_1601

10. uroporphyrinogen decarboxylase (uroporphyrinogen I), EC 4.1.1.37
   UroporphyrinogenI + 4 H+ => 4 CO2 + Coproporphyrinogen I  (cytosol)
   Genes: IS189_2724